MJR8396C (wtscott31/megasphaera-mjr8396c-gem): acetate and ATP formation from acetyl-CoA I
Organism: an organism or community that the file does not name
3 reactions and 4 genes.

1. acetyl-CoA:phosphate acetyltransferase (rxn00173_c0), EC 2.3.1.8
   Phosphate + Acetyl-CoA <=> CoA + Acetylphosphate  (cytosol)
   Genes: KQ958144_1_84 or KQ958144_1_85 or KQ958198_1_57

2. ATP:acetate phosphotransferase (rxn00225_c0), EC 2.7.2.1
   ATP + Acetate <=> ADP + Acetylphosphate  (cytosol)
   Genes: KQ958172_1_30

3. ATP:propanoate phosphotransferase (rxn00985_c0), EC 2.7.2.15, 2.7.2.1
   ATP + Propionate <=> ADP + Propionyl phosphate  (cytosol)
   Genes: KQ958172_1_30

Genes: KQ958144_1_84, KQ958144_1_85, KQ958198_1_57, KQ958172_1_30